# Base excision repair - Burkholderia mallei 23344
KEGG pathway bmal03410
Organism: Burkholderia mallei 23344 (Prokaryotes > Bacteria > Betaproteobacteria > Burkholderia)
Genes are placed on KEGG's reference pathway by orthology. The organism may not use every step.
Class: Genetic Information Processing > Replication and repair

Base excision repair (BER) is the predominant DNA damage repair pathway for the processing of small base lesions, derived from oxidation and alkylation damages. BER is normally defined as DNA repair initiated by lesion-specific DNA glycosylases and completed by either of the two sub-pathways: short-patch BER where only one nucleotide is replaced and long-patch BER where 2-13 nucleotides are replaced. Each sub-pathway of BER relies on the formation of protein complexes that assemble at the site of the DNA lesion and facilitate repair in a coordinated fashion. This process of complex formation appears to provide an increase in specificity and efficiency to the BER pathway, thereby facilitating the maintenance of genome integrity by preventing the accumulation of highly toxic repair intermediates.

Genes
- nth (DM55_2511): endonuclease III [K10773; EC 3.2.2.-, 4.2.99.18]
- ung (DM55_4109): uracil-DNA glycosylase [K03648; EC 3.2.2.27]
- mutY (DM55_1081): A/G-specific adenine glycosylase [K03575; EC 3.2.2.31]
- mutM (DM55_1080): formamidopyrimidine-DNA glycosylase [K10563; EC 3.2.2.23, 4.2.99.18]
- DM55_1521: hypothetical protein [K01247; EC 3.2.2.21]
- DM55_298: hhH-GPD superbase excision DNA repair family protein [K01247; EC 3.2.2.21]
- DM55_910: methyladenine glycosylase family protein [K01246; EC 3.2.2.20]
- DM55_228: uracil-DNA glycosylase, 4 family protein [K21929; EC 3.2.2.27]
- xth (DM55_1571): exodeoxyribonuclease III [K01142; EC 3.1.11.2]
- xth (DM55_2218): exodeoxyribonuclease III [K01142; EC 3.1.11.2]
- polA (DM55_3417): DNA polymerase I [K02335; EC 2.7.7.7]
- recJ (DM55_336): single-stranded-DNA-specific exonuclease RecJ [K07462; EC 3.1.-.-]
- ligA (DM55_210): DNA ligase, NAD-dependent [K01972; EC 6.5.1.2]
